53346.53 (emmamglass/PATHGENN): Carbon fixation in photosynthetic organisms
Organism: Enterococcus mundtii
3 reactions and 8 genes.
The model file names no subsystems; reactions are grouped by the subsystem or pathway that their identifiers have in BiGG, VMH, KEGG or MetaCyc, so a group may be only a fragment of its pathway.
The model names genes by KEGG entries, such as apv:Apar_0129. These are probably homologs, not this organism's own genes.

- D-fructose-6-phosphate + Glyceraldehyde3-phosphate ⇌ D-Erythrose4-phosphate + D-Xylulose5-phosphate in the cytosol. Transketolase, Putative (EC 2.2.1.1), encoded by apv:Apar_0129 or emu:EMQU_2570 or emu:EMQU_2812 or emu:EMQU_2569 or emu:EMQU_1275.
- Glycerone-phosphate + D-Erythrose4-phosphate ⇌ Sedoheptulose 1,7-bisphosphate in the cytosol. Sedoheptulose 1,7-Bisphosphate D-Glyceraldehyde-3-Phosphate-Lyase (EC 4.1.2.-, 4.1.2.13), encoded by emu:EMQU_0289 or emu:EMQU_0715.
- 6-O-phosphonato-beta-D-fructofuranose + Phosphate → H2O + Acetylphosphate + D-Erythrose4-phosphate in the cytosol. D-fructose-6-phosphate D-erythrose-4-phosphate-lyase (adding phosphate, acetyl-phosphate-forming) (EC 4.1.2.22), encoded by emu:EMQU_1837.